One subsystem of Path2Models BMID000000141341, a genome-scale metabolic model of Bordetella parapertussis (strain 12822 / ATCC BAA-587 / NCTC 13253): 20 reactions and 27 genes.
The model assigns no subsystems; reactions are grouped by the KEGG pathway of their KEGG reaction, so a group may be only a fragment of its pathway. Arrows are two-way because the pipeline did not curate directions.

1. (S)-3-Hydroxybutanoyl-CoA hydro-lyase, EC 4.2.1.-, 4.2.1.116, 4.2.1.17, 4.2.1.55
   H2O + crotonoyl-CoA(4-) <=> (S)-3-hydroxybutanoyl-CoA(4-)  (intracellular)
   Genes: BPP0914 or BPP2343 or BPP3647 or BPP4119 or BPP4144

2. 2,3-dihydroxybenzoate carboxy-lyase, EC 4.1.1.46
   H(+) + 2,3-dihydroxybenzoate <=> CO(2) + catechol  (intracellular)
   Genes: BPP0268

3. Anthranilate,NADH:oxygen oxidoreductase (1,2-hydroxylating, deaminating, decarboxylating), EC 1.14.12.1
   3 H(+) + NADH(2-) + anthranilate + dioxygen <=> CO(2) + NH4(+) + catechol + NAD(+)  (intracellular)
   Genes: BPP0274 or BPP0275 or BPP0276 or BPP2184 or BPP2189 or BPP2193 or BPP2834

4. Anthranilate,NADPH:oxygen oxidoreductase (1,2-hydroxylating, deaminating, decarboxylating), EC 1.14.12.1
   3 H(+) + anthranilate + dioxygen + NADPH <=> CO(2) + NH4(+) + catechol + NADP(+)  (intracellular)
   Genes: BPP0274 or BPP0275 or BPP0276 or BPP2184 or BPP2189 or BPP2193 or BPP2834

5. benzoylformate carboxy-lyase (benzaldehyde-forming), EC 4.1.1.7
   H(+) + phenylglyoxylate <=> CO(2) + benzaldehyde  (intracellular)
   Genes: MetaCyc_BPP0829_MONOMER

6. Benzaldehyde:NAD+ oxidoreductase, EC 1.17.1.4, 1.2.1.21, 1.2.1.24, 1.2.1.28, 1.2.1.29, 1.2.1.3, 1.2.1.36, 1.2.1.39, 1.2.1.5, 1.2.1.64, 1.5.1.12
   H2O + benzaldehyde + NAD(+) <=> 2 H(+) + NADH(2-) + benzoate  (intracellular)
   Genes: MetaCyc_BPP0319_MONOMER

7. Benzoyl phosphate phosphohydrolase, EC 3.6.1.7
   H2O + Benzoyl phosphate <=> 2 H(+) + benzoate + phosphate  (intracellular)
   Genes: BPP4395

8. Nitrile aminohydrolase, EC 3.5.5.1, 3.5.5.5, 3.5.5.7
   2 H2O + benzonitrile <=> NH4(+) + benzoate  (intracellular)
   Genes: BPP2486

9. Acylamide aminohydrolase, EC 3.5.1.13, 3.5.1.4, 3.5.5.1
   H2O + benzamide <=> NH4(+) + benzoate  (intracellular)
   Genes: BPP1726 or BPP2879 or BPP3676 or BPP4397

10. benzaldehyde:NADP+ oxidoreductase, EC 1.2.1.28, 1.2.1.5, 1.2.1.7
   H2O + benzaldehyde + NADP(+) <=> 2 H(+) + benzoate + NADPH  (intracellular)
   Genes: MetaCyc_BPP0319_MONOMER

11. anthranilyl-CoA,NADH:oxygen oxidoreductase (de-aromatizing), EC 1.14.13.40
   H2O + 2 NAD(+) + 2-Amino-5-oxo-cyclohex-1-enecarboxy-CoA <=> H(+) + 2 NADH(2-) + anthraniloyl-CoA(4-) + dioxygen  (intracellular)
   Genes: BPP3944

12. anthranilyl-CoA,NADH:oxygen oxidoreductase (de-aromatizing), EC 1.14.13.40
   H2O + 2 NADP(+) + 2-Amino-5-oxo-cyclohex-1-enecarboxy-CoA <=> H(+) + anthraniloyl-CoA(4-) + dioxygen + 2 NADPH  (intracellular)
   Genes: BPP3944

13. Anthranilate:CoA ligase (AMP-forming), EC 6.2.1.32
   diphosphate(3-) + anthraniloyl-CoA(4-) + AMP <=> CoA + anthranilate + ATP  (intracellular)
   Genes: BPP3940

14. 4-hydroxybenzaldehyde:NAD+ oxidoreductase, EC 1.17.1.4, 1.2.1.28, 1.2.1.64, 1.2.1.67
   H2O + 4-hydroxybenzaldehyde + NAD(+) <=> 2 H(+) + NADH(2-) + 4-hydroxybenzoate  (intracellular)

15. 4-Hydroxybenzoate:CoA ligase (AMP-forming), EC 6.2.1.27
   diphosphate(3-) + AMP + 4-hydroxybenzoyl-CoA(4-) <=> CoA + 4-hydroxybenzoate + ATP  (intracellular)
   Genes: BPP3939

16. 4-Hydroxybenzaldehyde:NADP+ oxidoreductase, EC 1.2.1.-, 1.2.1.64, 1.2.1.7
   H2O + NADP(+) + 4-hydroxybenzaldehyde <=> 2 H(+) + 4-hydroxybenzoate + NADPH  (intracellular)
   Genes: MetaCyc_BPP0319_MONOMER

17. 4-Hydroxybenzoylformate carboxy-lyase, EC 4.1.1.7
   H(+) + 4-hydroxyphenylglyoxylate <=> CO(2) + 4-hydroxybenzaldehyde  (intracellular)
   Genes: MetaCyc_BPP0829_MONOMER

18. R05420, EC 3.1.1.-, 3.1.1.92
   H2O + 4-sulfomuconolactone <=> H(+) + maleylacetate + HSO(3)(-)  (intracellular)
   Genes: BPP2767

19. mandelate racemase, EC 5.1.2.2
   (S)-mandelate <=> (R)-mandelate  (intracellular)
   Genes: MetaCyc_BPP2687_MONOMER

20. R04160, EC 1.1.99.31
   (S)-4-hydroxymandelate + an oxidized electron acceptor <=> 4-hydroxyphenylglyoxylate + AH2  (intracellular)
   Genes: MetaCyc_BPP4394_MONOMER

Subsystem: Aminobenzoate degradation